No description (dengxiao01/model_contorl): Reactions with no subsystem
Organism: Geobacter metallireducens GS-15
84 reactions and 87 genes.

1. mnxr113436, EC 1.1.1.85
   NADH + CO2 + 4-methyl-2-oxopentanoate <=> (2R,3S)-3-isopropylmalate + NAD(+)  (generic compartment 1)
   Genes: leuB;Gmet_0602

2. mnxr113536, EC 4.2.1.33
   (2S)-2-isopropylmalate <=> (2R,3S)-3-isopropylmalate  (generic compartment 1)
   Genes: leuC;Gmet_1268

3. mnxr165835, EC 2.1.1.74
   5-methyluridine(54) in tRNA + (6S)-5,6,7,8-tetrahydrofolate + NAD(+) <=> uridine(54) in tRNA + NADH + (6R)-5,10-methylene-5,6,7,8-tetrahydrofolate  (generic compartment 1)
   Genes: trmFO;gid;Gmet_0893

4. mnxr171807, EC 2.1.1.74
   5-methyluridine(54) in tRNA + (6S)-5,6,7,8-tetrahydrofolate + NADP(+) <=> uridine(54) in tRNA + (6R)-5,10-methylene-5,6,7,8-tetrahydrofolate + NADPH  (generic compartment 1)
   Genes: trmFO;gid;Gmet_0893

5. mnxr168816, EC 1.6.5.11, 1.6.5.2, 1.6.5.9
   NADH + a quinone <=> a quinol + NAD(+)  (generic compartment 1)
   Genes: Gmet_0771

6. mnxr168817, EC 1.6.5.10, 1.6.5.2
   a quinol + NADP(+) <=> NADPH + a quinone  (generic compartment 1)
   Genes: Gmet_0771

7. mnxr165396, EC 6.1.1.1
   tRNA(Tyr) + ATP + L-tyrosine <=> diphosphate + AMP + L-Tyrosyl-tRNA(Tyr)  (generic compartment 1)
   Genes: tyrS;Gmet_1182

8. mnxr165416, EC 2.7.7.56
   tRNA(n) + a ribonucleoside 5'-diphosphate <=> tRNA(n+1) + phosphate  (generic compartment 1)
   Genes: rph;Gmet_1876

9. mnxr165450, EC 6.1.1.22
   tRNA(Asn) + L-asparagine + ATP <=> diphosphate + AMP + L-Asparaginyl-tRNA(Asn)  (generic compartment 1)
   Genes: asnS;Gmet_2412

10. mnxr165672, EC 6.3.5.6
   L-aspartyl-tRNA(Asn) + L-glutamine + ATP + H2O <=> ADP + L-glutamate + L-Asparaginyl-tRNA(Asn) + phosphate  (generic compartment 1)
   Genes: gatB;Gmet_0073 or gatC;Gmet_0076

11. mnxr165884, EC 6.3.5.7
   L-glutamyl-tRNA(Gln) + L-glutamine + ATP + H2O <=> ADP + L-glutamate + L-Glutaminyl-tRNA(Gln) + phosphate  (generic compartment 1)
   Genes: gatA;Gmet_0075 or gatB;Gmet_0073 or gatC;Gmet_0076

12. mnxr166281, EC 6.1.1.17
   tRNA(Glu) + ATP + L-glutamate <=> diphosphate + AMP + L-Glutamyl-tRNA(Glu)  (generic compartment 1)
   Genes: gltX;Gmet_1736

13. mnxr165528, EC 1.2.1.70
   tRNA(Glu) + (S)-4-amino-5-oxopentanoate + NADP(+) <=> L-Glutamyl-tRNA(Glu) + NADPH  (generic compartment 1)
   Genes: hemA;Gmet_3233

14. mnxr165482, EC 6.1.1.4
   tRNA(Leu) + L-leucine + ATP <=> diphosphate + AMP + L-Leucyl-tRNA(Leu)  (generic compartment 1)
   Genes: leuS;Gmet_2300

15. mnxr165490, EC 5.3.1.9
   aldehydo-D-glucose 6-phosphate <=> keto-D-fructose 6-phosphate  (generic compartment 1)
   Genes: pgi;Gmet_2458

16. mnxr165522, EC 6.1.1.11
   tRNA(Ser) + ATP + L-serine <=> L-seryl-tRNA(Ser) + diphosphate + AMP  (generic compartment 1)
   Genes: serS;Gmet_3528

17. mnxr165582, EC 4.2.1.59
   a (2E)-enoyl-[ACP] + H2O <=> a (3R)-hydroxyacyl-[ACP]  (generic compartment 1)
   Genes: fabZ;Gmet_2354

18. mnxr170150
   holo-[ACP] + a UDP-2-N,3-O-bis[(3R)-3-hydroxyacyl]-alpha-D-glucosamine <=> a (3R)-hydroxyacyl-[ACP] + a UDP-3-O-[(3R)-3-hydroxyacyl]-alpha-D-glucosamine  (generic compartment 1)
   Genes: lpxD;Gmet_2355

19. mnxr165638, EC 3.1.1.96
   tRNA + a D-alpha-amino acid <=> a D-aminoacyl-tRNA + H2O  (generic compartment 1)
   Genes: dtd;Gmet_3008

20. mnxr165651, EC 1.8.4.11
   [thioredoxin]-dithiol + L-methionyl-(S)-S-oxide-[protein] <=> [thioredoxin]-disulfide + L-methionyl-[protein] + H2O  (generic compartment 1)
   Genes: msrA;Gmet_0268

21. mnxr166062, EC 1.8.4.11, 1.8.4.13
   [thioredoxin]-dithiol + L-methionine (S)-S-oxide <=> [thioredoxin]-disulfide + L-methionine + H2O  (generic compartment 1)
   Genes: msrA;Gmet_0268

22. mnxr165815, EC 2.8.1.8
   2 oxidized [2Fe-2S]-[ferredoxin] + [[Fe-S] cluster scaffold protein carrying a second [4Fe-4S](2+) cluster] + N(6)-octanoyl-L-lysyl-[protein] + 2 (S)-S-adenosyl-L-methionine <=> 2 reduced [2Fe-2S]-[ferredoxin] + (R)-N(6)-dihydrolipoyl-L-lysyl-[protein] + [[Fe-S] cluster scaffold protein] + 2 5'-deoxyadenosine + 2 hydrogen sulfide + 4 Fe(3+) + 2 L-methionine  (generic compartment 1)
   Genes: lipA;Gmet_3150

23. mnxr166186, EC 2.8.1.6
   (4R,5S)-dethiobiotin + 2 reduced [2Fe-2S]-[ferredoxin] + [sulfur carrier]-SH + 2 (S)-S-adenosyl-L-methionine <=> 2 oxidized [2Fe-2S]-[ferredoxin] + [sulfur carrier]-H + 2 5'-deoxyadenosine + biotin + 2 L-methionine  (generic compartment 1)
   Genes: bioB;Gmet_1582

24. mnxr166356, EC 1.17.7.4
   2 oxidized [2Fe-2S]-[ferredoxin] + isopentenyl diphosphate + H2O <=> 2 reduced [2Fe-2S]-[ferredoxin] + (2E)-4-hydroxy-3-methylbut-2-enyl diphosphate  (generic compartment 1)
   Genes: ispH;Gmet_0866

25. mnxr166373, EC 1.17.7.4
   2 oxidized [2Fe-2S]-[ferredoxin] + dimethylallyl diphosphate + H2O <=> 2 reduced [2Fe-2S]-[ferredoxin] + (2E)-4-hydroxy-3-methylbut-2-enyl diphosphate  (generic compartment 1)
   Genes: ispH;Gmet_0866

26. mnxr168241, EC 2.1.1.192
   2 oxidized [2Fe-2S]-[ferredoxin] + 2-methyladenosine(2503) in 23S rRNA + S-adenosyl-L-homocysteine + 5'-deoxyadenosine + L-methionine <=> 2 reduced [2Fe-2S]-[ferredoxin] + adenosine(2503) in 23S rRNA + 2 (S)-S-adenosyl-L-methionine  (generic compartment 1)
   Genes: rlmN;Gmet_2685

27. mnxr168323, EC 2.1.1.192
   2 oxidized [2Fe-2S]-[ferredoxin] + 2-methyladenosine(37) in tRNA + S-adenosyl-L-homocysteine + 5'-deoxyadenosine + L-methionine <=> 2 reduced [2Fe-2S]-[ferredoxin] + adenosine(37) in tRNA + 2 (S)-S-adenosyl-L-methionine  (generic compartment 1)
   Genes: rlmN;Gmet_2685

28. mnxr166489, EC 2.5.1.75
   adenosine(37) in tRNA + dimethylallyl diphosphate <=> N(6)-dimethylallyladenosine(37) in tRNA + diphosphate  (generic compartment 1)
   Genes: miaA;Gmet_2052

29. mnxr167258, EC 2.8.4.3
   N(6)-dimethylallyladenosine(37) in tRNA + [sulfur carrier]-SH + 2 (S)-S-adenosyl-L-methionine + AH2 <=> 2-methylsulfanyl-N(6)-dimethylallyladenosine(37) in tRNA + [sulfur carrier]-H + S-adenosyl-L-homocysteine + 5'-deoxyadenosine + A + L-methionine  (generic compartment 1)
   Genes: miaB;Gmet_2296

30. mnxr167263, EC 2.8.4.4
   3-methylsulfanyl-L-aspartate(89)-[ribosomal protein uS12]-hydrogen + [sulfur carrier]-H + S-adenosyl-L-homocysteine + 5'-deoxyadenosine + A + L-methionine <=> L-aspartate(89)-[ribosomal protein uS12]-hydrogen + [sulfur carrier]-SH + 2 (S)-S-adenosyl-L-methionine + AH2  (generic compartment 1)
   Genes: rimO;Gmet_3205

31. mnxr165549, EC 2.1.1.77
   [protein]-L-beta-isoaspartate alpha-methyl ester + S-adenosyl-L-homocysteine <=> [protein]-L-beta-isoaspartate + (S)-S-adenosyl-L-methionine  (generic compartment 1)
   Genes: pcm;Gmet_1420

32. mnxr166032, EC 2.1.1.182
   adenosine(1518)/adenosine(1519) in 16S rRNA + 4 (S)-S-adenosyl-L-methionine <=> N(6)-dimethyladenosine(1518)/N(6)-dimethyladenosine(1519) in 16S rRNA + 4 S-adenosyl-L-homocysteine  (generic compartment 1)
   Genes: rsmA;ksgA;Gmet_1304

33. mnxr167225, EC 2.1.1.228
   guanosine(37) in tRNA + (S)-S-adenosyl-L-methionine <=> N(1)-methylguanosine(37) in tRNA + S-adenosyl-L-homocysteine  (generic compartment 1)
   Genes: trmD;Gmet_2868

34. mnxr168206, EC 2.1.1.33
   N(7)-methylguanosine(46) in tRNA + S-adenosyl-L-homocysteine <=> guanosine(46) in tRNA + (S)-S-adenosyl-L-methionine  (generic compartment 1)
   Genes: trmB;Gmet_3034

35. mnxr166753, EC 2.4.99.17
   7-aminomethyl-7-carbaguanosine(34) in tRNA + (S)-S-adenosyl-L-methionine <=> epoxyqueuosine(34) in tRNA + adenine + L-methionine  (generic compartment 1)
   Genes: queA;Gmet_0851

36. mnxr170074, EC 4.1.99.23
   (S)-S-adenosyl-L-methionine + AH2 + 5-amino-1-(5-phospho-beta-D-ribosyl)imidazole <=> 5'-deoxyadenosine + 5-hydroxybenzimidazole + A + formate + NH4(+) + L-methionine + phosphate  (generic compartment 1)
   Genes: bzaF;thiC-2;Gmet_0471

37. mnxr168982, EC 2.8.1.13
   L-cysteinyl-[protein] + 2-thiouridine(34) in tRNA + diphosphate + A + AMP <=> S-sulfanyl-L-cysteinyl-[protein] + uridine(34) in tRNA + AH2 + ATP  (generic compartment 1)
   Genes: mnmA;Gmet_0873

38. mnxr189448, EC 1.7.99.1
   AH2 + hydroxylamine <=> A + NH4(+) + H2O  (generic compartment 1)
   Genes: hcp;Gmet_2834

39. mnxr165805, EC 3.5.1.44
   L-glutaminyl-[protein] + H2O <=> L-glutamyl-[protein] + NH4(+)  (generic compartment 1)
   Genes: cheB1;Gmet_1075 or cheB2;Gmet_2304 or cheB3;Gmet_2418 or cheB4;Gmet_2711 or cheB5;Gmet_3269 or cheD1;Gmet_1076 or cheD2;Gmet_3209

40. mnxr166262, EC 3.1.1.61
   L-glutamyl-[protein] + methanol <=> [protein]-L-glutamate 5-O-methyl ester + H2O  (generic compartment 1)
   Genes: cheB1;Gmet_1075 or cheB2;Gmet_2304 or cheB3;Gmet_2418 or cheB4;Gmet_2711 or cheB5;Gmet_3269

41. mnxr168212, EC 2.1.1.170
   guanosine(527) in 16S rRNA + (S)-S-adenosyl-L-methionine <=> N(7)-methylguanosine(527) in 16S rRNA + S-adenosyl-L-homocysteine  (generic compartment 1)
   Genes: rsmG;Gmet_3558

42. mnxr168217, EC 2.1.1.177
   pseudouridine(1915) in 23S rRNA + (S)-S-adenosyl-L-methionine <=> N(3)-methylpseudouridine(1915) in 23S rRNA + S-adenosyl-L-homocysteine  (generic compartment 1)
   Genes: rlmH;Gmet_3202

43. mnxr168244, EC 2.1.1.199
   cytidine(1402) in 16S rRNA + (S)-S-adenosyl-L-methionine <=> N(4)-methylcytidine(1402) in 16S rRNA + S-adenosyl-L-homocysteine  (generic compartment 1)
   Genes: rsmH;mraW;Gmet_0404

44. mnxr169937
   5-hydroxyuridine(34) in tRNA + carboxy-S-adenosyl-L-methionine <=> 5-carboxymethoxyuridine(34) in tRNA + S-adenosyl-L-homocysteine  (generic compartment 1)
   Genes: cmoB;Gmet_2531

45. mnxr170231
   N(6),N(6),N(6)-trimethyl-L-lysyl-[protein] + 3 S-adenosyl-L-homocysteine <=> L-lysyl-[protein] + 3 (S)-S-adenosyl-L-methionine  (generic compartment 1)
   Genes: prmA;Gmet_3386

46. mnxr165895, EC 2.3.1.181
   octanoyl-[ACP] + L-lysyl-[protein] <=> holo-[ACP] + N(6)-octanoyl-L-lysyl-[protein]  (generic compartment 1)
   Genes: lipB;Gmet_2747

47. mnxr165507, EC 2.7.8.7
   holo-[ACP] + adenosine 3',5'-bisphosphate <=> apo-[ACP] + CoA  (generic compartment 1)
   Genes: acpS;Gmet_1884

48. mnxr168152, EC 2.3.1.47
   holo-[ACP] + CO2 + (S)-8-amino-7-oxononanoate <=> 6-carboxyhexanoyl-[ACP] + L-alanine  (generic compartment 1)
   Genes: bioF;Gmet_0842

49. mnxr165537, EC 6.1.1.7
   tRNA(Ala) + L-alanine + ATP <=> diphosphate + AMP + L-Alanyl-tRNA(Ala)  (generic compartment 1)
   Genes: alaS;Gmet_0201

50. mnxr168153, EC 2.3.1.274
   a fatty acyl-[ACP] + phosphate <=> holo-[ACP] + an acyl phosphate  (generic compartment 1)
   Genes: plsX;Gmet_1598

51. mnxr165696, EC 3.6.1.7
   an acyl phosphate + H2O <=> a carboxylate + phosphate  (generic compartment 1)
   Genes: acyP;Gmet_2729

52. mnxr167256, EC 2.3.1.234
   adenosine(37) in tRNA + L-threonylcarbamoyladenylate <=> N(6)-L-threonylcarbamoyladenosine(37) in tRNA + AMP  (generic compartment 1)
   Genes: tsaD;gcp;Gmet_1303

53. mnxr165659, EC 6.1.1.15
   tRNA(Pro) + L-proline + ATP <=> diphosphate + AMP + L-Prolyl-tRNA(Pro)  (generic compartment 1)
   Genes: proS;Gmet_1354

54. mnxr165870, EC 6.1.1.21
   tRNA(His) + L-histidine + ATP <=> diphosphate + AMP + L-Histidyl-tRNA(His)  (generic compartment 1)
   Genes: hisS;Gmet_1913

55. mnxr165903, EC 6.1.1.16
   tRNA(Cys) + ATP + L-cysteine <=> diphosphate + AMP + L-Cysteinyl-tRNA(Cys)  (generic compartment 1)
   Genes: cysS;Gmet_0057

56. mnxr165929, EC 2.7.4.6
   ATP + a ribonucleoside 5'-diphosphate <=> ADP + a ribonucleoside 5'-triphosphate  (generic compartment 1)
   Genes: ndk;Gmet_2686

57. mnxr166137, EC 2.7.7.48, 2.7.7.6
   RNA(n) + a ribonucleoside 5'-triphosphate <=> RNA(n+1) + diphosphate  (generic compartment 1)
   Genes: rpoA;Gmet_0653 or rpoB;Gmet_0619 or rpoC;Gmet_0620 or rpoZ;Gmet_2326

58. mnxr166188, EC 2.7.7.8
   RNA(n) + a ribonucleoside 5'-diphosphate <=> RNA(n+1) + phosphate  (generic compartment 1)
   Genes: pnp;Gmet_1591

59. mnxr165934, EC 2.4.1.21
   [(1->4)-alpha-D-glucosyl](n) + ADP-alpha-D-glucose <=> [(1->4)-alpha-D-glucosyl](n+1) + ADP  (generic compartment 1)
   Genes: glgA1;Gmet_0707 or glgA2;Gmet_3175

60. mnxr165943, EC 6.1.1.23
   tRNA(Asx) + L-aspartate + ATP <=> L-aspartyl-tRNA(Asx) + diphosphate + AMP  (generic compartment 1)
   Genes: aspS;Gmet_1357

61. mnxr166021, EC 6.1.1.20
   tRNA(Phe) + ATP + L-phenylalanine <=> diphosphate + AMP + L-Phenylalanyl-tRNA(Phe)  (generic compartment 1)
   Genes: pheS;Gmet_1415 or pheT;Gmet_1416

62. mnxr166047, EC 2.4.2.1
   alpha-D-ribose 1-phosphate + a purine nucleobase <=> a purine D-ribonucleoside + phosphate  (generic compartment 1)
   Genes: ppnP;Gmet_1778

63. mnxr166084, EC 6.1.1.19
   tRNA(Arg) + ATP + L-arginine <=> diphosphate + AMP + L-Arginyl-tRNA(Arg)  (generic compartment 1)
   Genes: argS;Gmet_1434

64. mnxr166110, EC 4.1.1.65
   a 1,2-diacyl-sn-glycero-3-phospho-L-serine <=> a 1,2-diacyl-sn-glycero-3-phosphoethanolamine + CO2  (generic compartment 1)
   Genes: psd;Gmet_1263

65. mnxr166276, EC 2.7.7.38
   CTP + 3-deoxy-alpha-D-manno-oct-2-ulosonate <=> CMP-3-deoxy-beta-D-manno-octulosonate + diphosphate  (generic compartment 1)
   Genes: kdsB;Gmet_1275

66. mnxr166295, EC 2.4.1.129
   [GlcNAc-(1->4)-Mur2Ac(oyl-L-Ala-gamma-D-Glu-L-Lys-D-Ala-D-Ala)](n)-di-trans,octa-cis-undecaprenyl diphosphate + beta-D-GlcNAc-(1->4)-Mur2Ac(oyl-L-Ala-gamma-D-Glu-L-Lys-D-Ala-D-Ala)-di-trans,octa-cis-undecaprenyl diphosphate <=> [GlcNAc-(1->4)-Mur2Ac(oyl-L-Ala-gamma-D-Glu-L-Lys-D-Ala-D-Ala)](n+1)-di-trans-octa-cis-undecaprenyl diphosphate + di-trans,octa-cis-undecaprenyl diphosphate  (generic compartment 1)
   Genes: ftsW;Gmet_0411

67. mnxr166347, EC 2.1.2.9
   N-formyl-L-methionyl-tRNA(fMet) + (6S)-5,6,7,8-tetrahydrofolate <=> L-methionyl-tRNA(fMet) + (6S)-10-formyltetrahydrofolate  (generic compartment 1)
   Genes: fmt;Gmet_3339

68. mnxr166461, EC 2.5.1.78
   6,7-dimethyl-8-(1-D-ribityl)lumazine + H(+) + phosphate + 2 H2O <=> (2S)-2-hydroxy-3-oxobutyl phosphate + 5-amino-6-(D-ribitylamino)uracil  (generic compartment 1)
   Genes: ribH;Gmet_1627

69. mnxr166478, EC 2.8.1.10
   [sulfur-carrier protein ThiS]-C-terminal Gly-NH-CH2-C(O)SH + 2-iminoacetate + 1-deoxy-D-xylulose 5-phosphate <=> [sulfur-carrier protein ThiS]-C-terminal Gly-Gly + 2-[(2R,5Z)-2-carboxy-4-methylthiazol-5(2H)-ylidene]ethyl phosphate + 2 H2O  (generic compartment 1)
   Genes: thiG;Gmet_2934

70. mnxr166509, EC 5.3.1.28
   D-glycero-alpha-D-manno-heptose 7-phosphate + D-glycero-beta-D-manno-heptose 7-phosphate <=> 2 D-sedoheptulose 7-phosphate  (generic compartment 1)
   Genes: gmhA;Gmet_0920

71. mnxr168179, EC 5.4.99.25
   uridine(55) in tRNA <=> pseudouridine(55) in tRNA  (generic compartment 1)
   Genes: truB;Gmet_1589

72. mnxr168181, EC 5.4.99.27
   uridine(13) in tRNA <=> pseudouridine(13) in tRNA  (generic compartment 1)
   Genes: truD;Gmet_3033

73. mnxr168189, EC 6.1.1.11
   tRNA(Sec) + ATP + L-serine <=> L-seryl-tRNA(Sec) + diphosphate + AMP  (generic compartment 1)
   Genes: serS;Gmet_3528

74. mnxr166232, EC 2.9.1.1
   L-seryl-tRNA(Sec) + selenophosphate <=> L-Selenocysteinyl-tRNA(Sec) + phosphate  (generic compartment 1)
   Genes: selA;Gmet_0061

75. mnxr168384, EC 2.7.11.32
   N(tele)-phospho-L-histidyl/L-threonyl-[pyruvate, phosphate dikinase] + ADP <=> N(tele)-phospho-L-histidyl/O-phospho-L-threonyl-[pyruvate, phosphate dikinase] + AMP  (generic compartment 1)
   Genes: Gmet_3384

76. mnxr168385, EC 2.7.4.27
   N(tele)-phospho-L-histidyl/L-threonyl-[pyruvate, phosphate dikinase] + diphosphate <=> N(tele)-phospho-L-histidyl/O-phospho-L-threonyl-[pyruvate, phosphate dikinase] + phosphate  (generic compartment 1)
   Genes: Gmet_3384

77. mnxr168549, EC 2.7.4.6
   ATP + a 2'-deoxyribonucleoside 5'-diphosphate <=> ADP + a 2'-deoxyribonucleoside 5'-triphosphate  (generic compartment 1)
   Genes: ndk;Gmet_2686

78. mnxr169169, EC 2.3.1.269
   N-terminal S-1,2-diacyl-sn-glyceryl-L-cysteinyl-[lipoprotein] + a glycerophospholipid <=> N-acyl-S-1,2-diacyl-sn-glyceryl-L-cysteinyl-[lipoprotein] + a 2-acyl-sn-glycero-3-phospholipid  (generic compartment 1)
   Genes: lnt;Gmet_2367

79. mnxr170128, EC 3.1.1.96
   glycyl-tRNA(Ala) + H2O <=> tRNA(Ala) + glycine  (generic compartment 1)
   Genes: dtd;Gmet_3008

80. mnxr165773, EC 6.1.1.14
   tRNA(Gly) + glycine + ATP <=> diphosphate + AMP + Glycyl-tRNA(Gly)  (generic compartment 1)
   Genes: glyQ;Gmet_2942 or glyS;Gmet_2941

81. mnxr170284, EC 3.1.1.29
   tRNA + an N-acyl-L-amino acid <=> N-acyl-L-alpha-aminoacyl-tRNA + H2O  (generic compartment 1)
   Genes: pth;Gmet_2846

82. mnxr170349, EC 2.1.3.15
   N(6)-biotinyl-L-lysyl-[protein] + malonyl-CoA <=> N(6)-carboxybiotinyl-L-lysyl-[protein] + acetyl-CoA  (generic compartment 1)
   Genes: accA;Gmet_1216

83. mnxr194631, EC 4.2.99.18
   phospho-5'-(DNA) + (DNA)-3'-(deoxyribonucleoside 5'-phosphate)-(2,3-dehydro-2,3-deoxyribose 5'-phosphate) <=> (DNA)-(deoxyribonucleoside 5'-phosphate)-(deoxyribose 5'-phosphate)-(deoxyribonucleoside 5'-phosphate)  (generic compartment 1)
   Genes: mutM;fpg;Gmet_1206

84. reac80699395
   [protein]-peptidylproline (omega=0) <=> [protein]-peptidylproline (omega=180)  (generic compartment 1)
   Genes: tig;Gmet_1874